One subsystem of 626929.0 (lanl/friendlyNets), a genome-scale metabolic model of Bacteroides clarus: 10 reactions and 9 genes.
The model file names no subsystems; reactions are grouped by the subsystem or pathway that their identifiers have in BiGG, VMH, KEGG or MetaCyc, so a group may be only a fragment of its pathway.

- NADP + 5-Methyltetrahydrofolate <-> NADPH + 5-10-Methylenetetrahydrofolate + H+ in the cytosol. 5-methyltetrahydrofolate:NADP+ oxidoreductase (EC 1.5.1.20), encoded by metF.
- NADP + 5-10-Methylenetetrahydrofolate <-> 5-10-Methenyltetrahydrofolate + NADPH in the cytosol. 5,10-methylenetetrahydrofolate:NADP+ oxidoreductase (EC 1.5.1.5), encoded by WP_118047668.1.
- H2O + 5-10-Methenyltetrahydrofolate <-> H+ + 10-Formyltetrahydrofolate in the cytosol. 5,10-Methenyltetrahydrofolate 5-hydrolase(decyclizing) (EC 3.5.4.9), encoded by WP_118047668.1.
- NH3 + 5-10-Methenyltetrahydrofolate -> 5-Formiminotetrahydrofolate + 2 H+ in the cytosol. 5-Formiminotetrahydrofolate ammonia-lyase (cyclizing) (EC 4.3.1.4), encoded by I2F54_RS02555.
- N-Formyl-GAR + 2 H+ + Tetrahydrofolate <-> GAR + H2O + 5-10-Methenyltetrahydrofolate in the cytosol. rxn03005 (EC 2.1.2.2), encoded by purN.
- H2O + 5-10-Methenyltetrahydrofolate <-> H+ + 5-Formyltetrahydrofolate in the cytosol. S-Aminomethyldihydrolipoylprotein:(6S)-tetrahydrofolate aminomethyltransferase (ammonia-forming) (EC 2.1.2.10), encoded by glyA.
- 5-Formyltetrahydrofolate + ATP -> ADP + Phosphate + 5-10-Methenyltetrahydrofolate in the cytosol. 5-Formyltetrahydrofolate cyclo-ligase (ADP-forming) (EC 6.3.3.2), encoded by WP_259310465.1.
- ATP + Formate + Tetrahydrofolate -> ADP + Phosphate + 10-Formyltetrahydrofolate in the cytosol. Formate:tetrahydrofolate ligase (ADP-forming) (EC 6.3.4.3), encoded by WP_118047485.1.
- NADP + Tetrahydrofolate <-> NADPH + H+ + Dihydrofolate in the cytosol. 5,6,7,8-Tetrahydrofolate:NADP+ oxidoreductase (EC 1.5.1.3), encoded by WP_004326099.1 or WP_009123203.1.
- Dihydrofolate + NADP <-> Folate + NADPH + H+ in the cytosol. Dihydrofolate:NADP+ oxidoreductase (EC 1.5.1.3), encoded by WP_004326099.1 or WP_009123203.1.

Subsystem: One carbon pool by folate